FNEB6-bin-3_model_KBase_model (celawson87/reverseEcology): Alanine, aspartate and glutamate metabolism
Organism: an organism or community that the file does not name
9 reactions and 12 genes.
The model file names no subsystems; reactions are grouped by the subsystem or pathway that their identifiers have in BiGG, VMH, KEGG or MetaCyc, so a group may be only a fragment of its pathway.

reaction | equation | compartment | EC | gene rule | PMID
L-Aspartic acid:oxygen oxidoreductase (deaminating) | H2O + O2 + L-Aspartate → NH3 + H2O2 + Oxaloacetate | cytosol_0 | 1.4.3.16, 1.4.3.2 | FNEB6-bin-3.genome.CDS.2221 | -
L-Aspartate:2-oxoglutarate aminotransferase | 2-Oxoglutarate + L-Aspartate ⇌ L-Glutamate + Oxaloacetate | cytosol_0 | 2.6.1.1 | FNEB6-bin-3.genome.CDS.1756 or FNEB6-bin-3.genome.CDS.1388 | -
L glutamine D fructose 6 phosphate isomerase deaminating | L-Glutamine + D-fructose-6-phosphate ⇌ L-Glutamate + D-Glucosamine phosphate | cytosol_0 | 2.6.1.16 | FNEB6-bin-3.genome.CDS.2711 or FNEB6-bin-3.genome.CDS.1488 | -
4-Aminobutanoate:2-oxoglutarate aminotransferase | 2-Oxoglutarate + GABA ⇌ L-Glutamate + 4-Oxobutanoate | cytosol_0 | 2.6.1.19 | FNEB6-bin-3.genome.CDS.1403 or FNEB6-bin-3.genome.CDS.61 | -
L-Glutamate:ammonia ligase (ADP-forming) | ATP + NH3 + L-Glutamate → ADP + Phosphate + L-Glutamine + H+ | cytosol_0 | 6.3.1.2 | FNEB6-bin-3.genome.CDS.2131 | -
L-Glutamate:NADP+ oxidoreductase (transaminating) | NADP + 2 L-Glutamate ⇌ NADPH + 2-Oxoglutarate + L-Glutamine + H+ | cytosol_0 | 1.4.1.13 | FNEB6-bin-3.genome.CDS.1521 | -
Carbon dioxide ammonia ligase ADP forming carbamate phosphorylating | H2O + 2 ATP + CO2 + NH3 ⇌ 2 ADP + Phosphate + 3 H+ + Carbamoylphosphate | cytosol_0 | 6.3.4.16, 6.3.4.16- | FNEB6-bin-3.genome.CDS.2025 | -
L-Citrulline:L-aspartate ligase (AMP-forming) | ATP + L-Aspartate + Citrulline ⇌ PPi + AMP + 2 H+ + L-Argininosuccinate | cytosol_0 | 6.3.4.5 | FNEB6-bin-3.genome.CDS.1920 | -
2 Nomega L argininosuccinate arginine lyase fumarate forming | L-Argininosuccinate ⇌ L-Arginine + Fumarate | cytosol_0 | 4.3.2.1 | FNEB6-bin-3.genome.CDS.2710 | -